Escherichia coli serotype O:85/Salmonella enterica serotype O:17 O antigen biosynthesis in an organism or community that the file does not name
Subsystem of ccme_p (ZOROLOLO/Chroococcidiopsis_GEM), a genome-scale metabolic model of an organism or community that the file does not name. It holds 4 reactions and 2 genes.

reaction | equation | compartment | EC | gene rule | PMID
UDP-N-acetyl-D-glucosamine 2-epimerase | H2O + UDP-N-acetylglucosamine => UDP + N-Acetyl-D-mannosamine | cytosol | 5.1.3.14 | - | -
UDP-N-acetyl-D-glucosamine 2-epimerase | UDP-N-acetylglucosamine <=> UDP-N-acetyl-D-mannosamine | cytosol | 5.1.3.14 | NZ_CP083761_1_15 | -
N-acetyl-D-mannosamine N-acetylmannosaminohydrolase | H2O + UDP-N-acetyl-D-mannosamine => UDP + N-Acetyl-D-mannosamine | cytosol | 5.1.3.14 | NZ_CP083761_1_15 | -
UDP-N-acetyl-D-glucosamine:undecaprenyl-phosphate N-acetyl-D-glucosamine phosphotransferase | UDP-N-acetylglucosamine + Undecaprenylphosphate <=> UMP + Undecaprenyl diphospho N-acetyl-glucosamine | cytosol | 2.7.8.33 | NZ_CP083761_1_2808 | -